Steroid metabolism in Escherichia coli KTE219
Subsystem of AGORA2 Escherichia coli KTE219, a genome-scale metabolic model of Escherichia coli KTE219, version 2.01. It holds 5 reactions and 7 genes.

- Acetyl-CoA + cortisol ⇌ Coenzyme A + Hydrocortisone acetate in the cytosol. Acetyl-CoA:cortisol O-acetyltransferase, encoded by WP_001540075.1.
- 25(S)-trihydroxycoprostanoyl-CoA + Nicotinamide adenine dinucleotide ⇌ 3a,7a-Dihydroxy-5b-24-oxocholestanoyl-CoA + proton + Nicotinamide adenine dinucleotide - reduced in the cytosol. 3alpha,7alpha,24-trihydroxy-5beta-cholestanoyl-CoA oxidoreductase (NAD), encoded by A17C_RS12890 or A17C_RS04960.
- 11-deoxycorticosterone ⇌ 20-Hydroxy-3-oxopregn-4-en-21-al in the cytosol. 11-Deoxycorticosterone ketol-isomerase, encoded by A17C_RS10875 or WP_000724164.1.
- 20-hydroxycholesterol + proton + Nicotinamide adenine dinucleotide phosphate - reduced + O2 → 17Alpha,20Alpha-Dihydroxycholesterol + Water + Nicotinamide adenine dinucleotide phosphate in the cytosol. 20Alpha-Hydroxycholesterol, Hydrogen-Donor:Oxygen Oxidoreductase (17-Alpha-Hydroxylating) (EC 1.14.99.9), encoded by WP_000105636.1.
- 3beta-hydroxyandrost-5-en-17-one 3-sulfate(1-) + Water → 3beta-hydroxyandrost-5-en-17-one + proton + sulfate in the cytosol. Steryl-Sulfatase (EC 3.1.6.2), encoded by A17C_RS05850.